Cysteine and methionine metabolism in Lactobacillus acidophilus
Subsystem of Lactobacillus acidophilus strain LA1 (Tjmoutinho/Lactobacillus), a genome-scale metabolic model of Lactobacillus acidophilus. It holds 8 reactions and 10 genes.
The model file names no subsystems; reactions are grouped by the subsystem or pathway that their identifiers have in BiGG, VMH, KEGG or MetaCyc, so a group may be only a fragment of its pathway.

1. Methylthioadenosine methylthioribohydrolase, EC 3.2.2.16, 3.2.2.9
   H2O + 5-Methylthioadenosine ⇌ Adenine + 5-Methylthio-D-ribose  (cytosol)
   Genes: 1579__SBML_DOTPSBML_DOT__peg_._796 and 1579__SBML_DOTPSBML_DOT__peg_._796

2. S-Adenosyl-L-homocysteine homocysteinylribohydrolase, EC 3.2.2.9
   H2O + S-Adenosyl-homocysteine ⇌ Adenine + S-Ribosylhomocysteine  (cytosol)
   Genes: 1579__SBML_DOTPSBML_DOT__peg_._796 and 1579__SBML_DOTPSBML_DOT__peg_._796

3. 3-Mercaptolactate:NAD+ oxidoreductase, EC 1.1.1.27
   NAD + 3-Mercaptolactate ⇌ NADH + H+ + Mercaptopyruvate  (cytosol)
   Genes: 1579__SBML_DOTPSBML_DOT__peg_._1465 or 1579__SBML_DOTPSBML_DOT__peg_._260 or 1579__SBML_DOTPSBML_DOT__peg_._883

4. Succinyl-CoA:L-homoserine O-succinyltransferase, EC 2.3.1.46
   Succinyl-CoA + L-Homoserine → CoA + O-Succinyl-L-homoserine  (cytosol)
   Genes: 1579__SBML_DOTPSBML_DOT__peg_._1194

5. S-Adenosyl-L-methionine:L-homocysteine S-methyltransferase, EC 2.1.1.10
   S-Adenosyl-L-methionine + Homocysteine → S-Adenosyl-homocysteine + L-Methionine + H+  (cytosol)
   Genes: 1579__SBML_DOTPSBML_DOT__peg_._971

6. ATP:L-methionine S-adenosyltransferase, EC 2.5.1.6
   H2O + ATP + L-Methionine → Phosphate + PPi + S-Adenosyl-L-methionine + H+  (cytosol)
   Genes: 1579__SBML_DOTPSBML_DOT__peg_._1568

7. O3-acetyl-L-serine:hydrogen-sulfide 2-amino-2-carboxyethyltransferase, EC 2.5.1.47, 2.5.1.65
   H2S + O-Acetyl-L-serine → Acetate + L-Cysteine  (cytosol)
   Genes: 1579__SBML_DOTPSBML_DOT__peg_._1195

8. L-Cysteine hydrogen-sulfide-lyase (deaminating; pyruvate-forming), EC 4.1.99.1, 4.4.1.1, 4.4.1.28
   H2O + L-Cysteine → NH3 + Pyruvate + H+ + H2S  (cytosol)
   Genes: 1579__SBML_DOTPSBML_DOT__peg_._1055 or 1579__SBML_DOTPSBML_DOT__peg_._1056